One subsystem of The Consensus Genome-Scale Metabolic Model of Yeast (SchubertP/DeleteriousGenes), a genome-scale metabolic model of Saccharomyces cerevisiae S288C: 269 reactions and 118 genes (part 1 of 2).

1. 2-aminobutyrate transport
   H+ [extracellular] + 2-aminobutanoate [extracellular] → H+ [cytoplasm] + 2-aminobutanoate [cytoplasm]

2. 2-methylbutyl transport
   2-methylbutyl acetate [cytoplasm] → 2-methylbutyl acetate [extracellular]
   Evidence: PMID 10653746
   MetaNetX MNXR94808

3. 2-methylbutanal transport
   2-methylbutanal [cytoplasm] ⇌ 2-methylbutanal [extracellular]
   MetaNetX MNXR94809

4. 2-methyl-1-butanol transport
   2-methylbutanol [cytoplasm] ⇌ 2-methylbutanol [extracellular]
   MetaNetX MNXR94810

5. 2-methylpropanal transport
   isobutyraldehyde [cytoplasm] ⇌ isobutyraldehyde [extracellular]
   MetaNetX MNXR94812

6. 2-Phosphoglycolate transport in/out via proton symport
   H+ [extracellular] + 2-phosphoglycolate [extracellular] → H+ [cytoplasm] + 2-phosphoglycolate [cytoplasm]
   MetaNetX MNXR94822

7. D-Glycerate 2-phosphate transport in/out via proton symport
   H+ [extracellular] + 2-phospho-D-glyceric acid [extracellular] → 2-phospho-D-glyceric acid [cytoplasm] + H+ [cytoplasm]
   MetaNetX MNXR94824

8. 2-phenylethanol transport
   2-phenylethanol [extracellular] ⇌ 2-phenylethanol [cytoplasm]
   MetaNetX MNXR94828

9. 2-isopropylmalate transport
   2-isopropylmalate [cytoplasm] ⇌ 2-isopropylmalate [extracellular]

10. Guanosine transport via proton symport(for 3'-GMP)
   H+ [extracellular] + 3'-GMP [extracellular] → H+ [cytoplasm] + 3'-GMP [cytoplasm]

11. 3-methylbutanal transport
   3-methylbutanal [cytoplasm] ⇌ 3-methylbutanal [extracellular]
   MetaNetX MNXR137944

12. 3-methyl-oxopentanoate trasport
   (S)-3-methyl-2-oxopentanoate [extracellular] ⇌ (S)-3-methyl-2-oxopentanoate [cytoplasm]
   MetaNetX MNXR94926

13. 3-Phospho-D-glycerate transport in/out via proton symport
   H+ [extracellular] + 3-phosphonato-D-glycerate(3-) [extracellular] → 3-phosphonato-D-glycerate(3-) [cytoplasm] + H+ [cytoplasm]
   MetaNetX MNXR94973

14. 3'-UMP transport in via proton symport
   H+ [extracellular] + 3'-UMP [extracellular] → H+ [cytoplasm] + 3'-UMP [cytoplasm]
   MetaNetX MNXR94982

15. 4-aminobenzoate transport
   4-aminobenzoate [cytoplasm] ⇌ 4-aminobenzoate [extracellular]
   MetaNetX MNXR94995

16. 5-aminolevulinate transport
   5-aminolevulinate [extracellular] + H+ [extracellular] → 5-aminolevulinate [cytoplasm] + H+ [cytoplasm]
   Genes: UGA4 [YDL210W]
   MetaNetX MNXR95061

17. 6-Phospho-D-gluconate transport in/out via proton symport
   H+ [extracellular] + 6-phospho-D-gluconate [extracellular] → 6-phospho-D-gluconate [cytoplasm] + H+ [cytoplasm]
   MetaNetX MNXR95102

18. 8-Amino-7-oxononanoate transport
   8-amino-7-oxononanoate [extracellular] + H+ [extracellular] → 8-amino-7-oxononanoate [cytoplasm] + H+ [cytoplasm]
   Genes: BIO5 [YNR056C]
   Evidence: PMID 10333520
   MetaNetX MNXR95113

19. L-arabinitol transport
   L-arabinitol [extracellular] ⇌ L-arabinitol [cytoplasm]
   MetaNetX MNXR95190

20. 4-aminobutyrate transport
   gamma-aminobutyrate [extracellular] + H+ [extracellular] → gamma-aminobutyrate [cytoplasm] + H+ [cytoplasm]
   Genes: UGA4 [YDL210W] or PUT4 [YOR348C]
   MetaNetX MNXR94994

21. acetaldehyde transport
   acetaldehyde [extracellular] → acetaldehyde [cytoplasm]
   MetaNetX MNXR95212

22. Acetylcysteine transport via proton symport
   H+ [extracellular] + N-acetyl-L-cysteine [extracellular] → H+ [cytoplasm] + N-acetyl-L-cysteine [cytoplasm]
   MetaNetX MNXR137052

23. N-acetyl-L-glutamate transport
   N-acetyl-L-glutamate [extracellular] ⇌ N-acetyl-L-glutamate [cytoplasm]

24. N-Acetylmethionine transport via proton symport
   H+ [extracellular] + N(alpha)-acetyl-L-methionine [extracellular] → H+ [cytoplasm] + N(alpha)-acetyl-L-methionine [cytoplasm]
   MetaNetX MNXR137089

25. acetate transport
   acetate [cytoplasm] ⇌ acetate [extracellular]
   Genes: ADY2 [YCR010C]
   Evidence: PMID 14968426
   MetaNetX MNXR95431

26. adenine transport
   adenine [extracellular] + H+ [extracellular] → adenine [cytoplasm] + H+ [cytoplasm]
   Genes: FCY2 [YER056C] or FCY21 [YER060W] or FCY22 [YER060W-A]
   MetaNetX MNXR95446

27. adenosine transport
   adenosine [extracellular] + H+ [extracellular] → adenosine [cytoplasm] + H+ [cytoplasm]
   Genes: FUN26 [YAL022C]
   Evidence: PMID 10827169
   MetaNetX MNXR95461

28. L-alanine transport
   H+ [extracellular] + L-alanine [extracellular] → H+ [cytoplasm] + L-alanine [cytoplasm]
   Genes: AGP1 [YCL025C] or GAP1 [YKR039W] or PUT4 [YOR348C] or DIP5 [YPL265W]
   Evidence: PMID 7495881, 9489675
   MetaNetX MNXR95704

29. allantoin uniport
   allantoin [extracellular] → allantoin [cytoplasm]
   Genes: DAL4 [YIR028W]
   MetaNetX MNXR95771

30. allantoate uniport
   allantoate [extracellular] → allantoate [cytoplasm]
   Genes: DAL5 [YJR152W]
   MetaNetX MNXR95773

31. S-adenosyl-L-methionine transport
   H+ [extracellular] + S-adenosyl-L-methionine [extracellular] → H+ [cytoplasm] + S-adenosyl-L-methionine [cytoplasm]
   Genes: SAM3 [YPL274W]
   MetaNetX MNXR95810

32. AMP transport in/out via proton symport
   H+ [extracellular] + AMP [extracellular] → AMP [cytoplasm] + H+ [cytoplasm]
   MetaNetX MNXR95831

33. D-arabinose transport
   D-arabinose [extracellular] ⇌ D-arabinose [cytoplasm]
   Genes: HXT7 [YDR342C] or HXT4 [YHR092C]

34. L-arabinoase transport
   L-arabinose [extracellular] ⇌ L-arabinose [cytoplasm]
   Genes: HXT7 [YDR342C] or HXT4 [YHR092C]
   MetaNetX MNXR135734

35. L-arginine phosphate transport in/out via proton symport
   H+ [extracellular] + N(omega)-phospho-L-arginine [extracellular] → H+ [cytoplasm] + N(omega)-phospho-L-arginine [cytoplasm]
   MetaNetX MNXR95947

36. L-arganine transport
   H+ [extracellular] + L-arginine [extracellular] → H+ [cytoplasm] + L-arginine [cytoplasm]
   Genes: CAN1 [YEL063C] or GAP1 [YKR039W] or ALP1 [YNL270C]
   MetaNetX MNXR95953

37. L-asparagine transport
   H+ [extracellular] + L-asparagine [extracellular] → H+ [cytoplasm] + L-asparagine [cytoplasm]
   Genes: AGP1 [YCL025C] or GNP1 [YDR508C] or GAP1 [YKR039W] or DIP5 [YPL265W]
   Evidence: PMID 8660458
   MetaNetX MNXR96066

38. L-aspartate transport
   H+ [extracellular] + L-aspartate [extracellular] → H+ [cytoplasm] + L-aspartate [cytoplasm]
   Genes: AGP3 [YFL055W] or GAP1 [YKR039W] or DIP5 [YPL265W]
   MetaNetX MNXR96106

39. ATPase, plasma membrane, EC 3.6.1.5, 3.6.3.6
   ATP [cytoplasm] + H2O [cytoplasm] → ADP [cytoplasm] + H+ [extracellular] + phosphate [cytoplasm]
   Genes: PMA1 [YGL008C] or PMA2 [YPL036W]
   Evidence: PMID 10409709
   KEGG R00086; MetaNetX MNXR96131

40. (R,R)-butanediol transport
   (R,R)-2,3-butanediol [cytoplasm] ⇌ (R,R)-2,3-butanediol [extracellular]
   Evidence: PMID 10938079
   MetaNetX MNXR136615

41. biotin uptake
   biotin [extracellular] + H+ [extracellular] → biotin [cytoplasm] + H+ [cytoplasm]
   Genes: VHT1 [YGR065C]
   MetaNetX MNXR96334

42. butyrate (n-C4:0) transport
   butyrate [extracellular] ⇌ butyrate [cytoplasm]
   Genes: AQR1 [YNL065W]

43. Ca(2+) transport
   H+ [extracellular] + Ca(2+) [extracellular] → H+ [cytoplasm] + Ca(2+) [cytoplasm]
   Genes: SMF1 [YOL122C] or SMF2 [YHR050W]
   MetaNetX MNXR96437

44. P-type cation-transporting ATPase (EC 3.6.3.3) (Cadmium resistance protein 2) (Cadmium-translocating P-type ATPase) (Cd(2+)-exporting ATPase)
   ATP [cytoplasm] + H2O [cytoplasm] + cadmium(2+) [cytoplasm] → ADP [cytoplasm] + H+ [cytoplasm] + phosphate [cytoplasm] + cadmium(2+) [extracellular]
   Genes: PCA1 [YBR295W]

45. Choline phosphate intracellular transport
   choline phosphate [extracellular] ⇌ choline phosphate [cytoplasm]
   MetaNetX MNXR96703

46. L-Citrulline transport in via proton symport
   H+ [extracellular] + L-citrulline [extracellular] → H+ [cytoplasm] + L-citrulline [cytoplasm]
   Genes: GAP1 [YKR039W]
   MetaNetX MNXR96737

47. CMP transport in/out via proton symport
   H+ [extracellular] + CMP [extracellular] → CMP [cytoplasm] + H+ [cytoplasm]
   MetaNetX MNXR96805

48. CO2 transport
   CO2 [cytoplasm] ⇌ CO2 [extracellular]
   MetaNetX MNXR96810

49. L-carnitine transport
   (R)-carnitine [extracellular] ⇌ (R)-carnitine [cytoplasm]
   Genes: AGP2 [YBR132C]
   MetaNetX MNXR96906

50. cytosine transport
   cytosine [extracellular] + H+ [extracellular] → cytosine [cytoplasm] + H+ [cytoplasm]
   Genes: FCY2 [YER056C] or FCY21 [YER060W] or FCY22 [YER060W-A] or TPN1 [YGL186C]
   MetaNetX MNXR96929

51. Cu2(+) transport
   H+ [extracellular] + Cu2(+) [extracellular] → H+ [cytoplasm] + Cu2(+) [cytoplasm]
   Genes: SMF1 [YOL122C] or SMF2 [YHR050W]
   MetaNetX MNXR126350

52. L-cystine transport
   H+ [extracellular] + L-cysteine [extracellular] → H+ [cytoplasm] + L-cysteine [cytoplasm]
   Genes: BAP2 [YBR068C] or TAT1 [YBR069C] or AGP1 [YCL025C] or BAP3 [YDR046C] or GNP1 [YDR508C] or GAP1 [YKR039W] or TAT2 [YOL020W]
   Evidence: PMID 9573211
   MetaNetX MNXR97027

53. cytidine transport
   cytidine [extracellular] + H+ [extracellular] → cytidine [cytoplasm] + H+ [cytoplasm]
   Genes: FUN26 [YAL022C]
   Evidence: PMID 10827170
   MetaNetX MNXR97044

54. chloride transport
   chloride [extracellular] ⇌ chloride [cytoplasm]
   Genes: BOR1 [YNL275W] or GEF1 [YJR040W]
   MetaNetX MNXR96797

55. deoxyadenosine transport
   2'-deoxyadenosine [extracellular] → 2'-deoxyadenosine [cytoplasm]
   MetaNetX MNXR97081

56. decanoate (n-C10:0) transport
   decanoate [extracellular] ⇌ decanoate [cytoplasm]
   MetaNetX MNXR135772

57. deoxycytidine transport
   deoxycytidine [extracellular] → deoxycytidine [cytoplasm]
   MetaNetX MNXR97208

58. laurate (n-C12:0) transport
   laurate [extracellular] ⇌ laurate [cytoplasm]
   Genes: FAT1 [YBR041W]
   MetaNetX MNXR135773

59. deoxyguanosine transport
   2'-deoxyguanosine [extracellular] → 2'-deoxyguanosine [cytoplasm]
   MetaNetX MNXR97324

60. Dihydroxyacetone transport via facilitated diffusion
   glycerone [extracellular] ⇌ glycerone [cytoplasm]
   MetaNetX MNXR97367

61. deoxyinosine transport
   2'-deoxyinosine [extracellular] → 2'-deoxyinosine [cytoplasm]
   MetaNetX MNXR97466

62. 2-deoxy-D-ribose transport
   2-deoxy-D-ribose [extracellular] ⇌ 2-deoxy-D-ribose [cytoplasm]
   Genes: HXT7 [YDR342C] or HXT4 [YHR092C]

63. dTTP uniport
   dTTP [extracellular] ⇌ dTTP [cytoplasm]
   MetaNetX MNXR97810

64. deoxyuridine transport
   2'-deoxyuridine [extracellular] → 2'-deoxyuridine [cytoplasm]
   Genes: FUI1 [YBL042C]
   MetaNetX MNXR97819

65. D-lactate transport
   (R)-lactate [extracellular] + H+ [extracellular] → (R)-lactate [cytoplasm] + H+ [cytoplasm]
   Genes: JEN1 [YKL217W]
   MetaNetX MNXR97838

66. episterol transport
   episterol [extracellular] ⇌ episterol [cytoplasm]
   Genes: PDR11 [YIL013C] or AUS1 [YOR011W]
   Evidence: PMID 12077145
   MetaNetX MNXR97944

67. ergosterol transport
   ergosterol [extracellular] ⇌ ergosterol [cytoplasm]
   Genes: PDR11 [YIL013C] or AUS1 [YOR011W]
   Evidence: PMID 12077145
   MetaNetX MNXR97950

68. ethanolamine transport
   ethanolamine [extracellular] ⇌ ethanolamine [cytoplasm]
   Genes: HNM1 [YGL077C]
   Evidence: PMID 15201274
   MetaNetX MNXR97974

69. ethanol transport
   ethanol [cytoplasm] ⇌ ethanol [extracellular]
   MetaNetX MNXR97980

70. iron (II) transport
   iron(2+) [extracellular] → iron(2+) [cytoplasm]
   Genes: FET3 [YMR058W] or FET4 [YMR319C]
   Evidence: PMID 9115232
   MetaNetX MNXR99505

71. fecosterol transport
   fecosterol [extracellular] ⇌ fecosterol [cytoplasm]
   Genes: PDR11 [YIL013C] or AUS1 [YOR011W]
   Evidence: PMID 12077145
   MetaNetX MNXR99529

72. formate transport
   formate [extracellular] ⇌ formate [cytoplasm]
   Genes: AQR1 [YNL065W]
   MetaNetX MNXR99620

73. D-fructose transport
   D-fructose [extracellular] → D-fructose [cytoplasm]
   Genes: HXT15 [YDL245C] or HXT7 [YDR342C] or HXT6 [YDR343C] or HXT3 [YDR345C] or HXT13 [YEL069C] or HXT10 [YFL011W] or HXT4 [YHR092C] or HXT1 [YHR094C] or HXT5 [YHR096C] or HXT8 [YJL214W] or HXT9 [YJL219W] or HXT16 [YJR158W] or HXT2 [YMR011W] or HXT17 [YNR072W] or HXT11 [YOL156W]
   MetaNetX MNXR99664

74. formate transport
   fumarate [extracellular] ⇌ fumarate [cytoplasm]
   MetaNetX MNXR99715

75. glycero-3-phosphocholine transport
   sn-glycero-3-phosphocholine [extracellular] ⇌ sn-glycero-3-phosphocholine [cytoplasm]
   Genes: GIT1 [YCR098C]
   Evidence: PMID 15145930
   MetaNetX MNXR99874

76. glycero-3-phospho-1-inositol transport
   1-(sn-glycero-3-phospho)-1D-myo-inositol [extracellular] ⇌ 1-(sn-glycero-3-phospho)-1D-myo-inositol [cytoplasm]
   Genes: GIT1 [YCR098C]
   Evidence: PMID 15145930
   MetaNetX MNXR99888

77. D-galactose transport
   D-galactose [extracellular] + H+ [extracellular] → D-galactose [cytoplasm] + H+ [cytoplasm]
   Genes: HXT10 [YFL011W] or HXT9 [YJL219W] or GAL2 [YLR081W] or HXT14 [YNL318C] or HXT11 [YOL156W]
   MetaNetX MNXR100026

78. D-glucosamine 6-phosphate uniport
   alpha-D-glucosamine 6-phosphate [extracellular] ⇌ alpha-D-glucosamine 6-phosphate [cytoplasm]

79. D-glucosamine transport via diffusion (extracellular to periplasm)
   D-Glucosamine [extracellular] ⇌ D-Glucosamine [cytoplasm]
   MetaNetX MNXR100035

80. glycoaldehyde transport
   glycolaldehyde [extracellular] ⇌ glycolaldehyde [cytoplasm]
   MetaNetX MNXR100061

81. glucose transport
   D-glucose [extracellular] → D-glucose [cytoplasm]
   Genes: HXT15 [YDL245C] or MPH2 [YDL247W] or HXT7 [YDR342C] or HXT6 [YDR343C] or HXT3 [YDR345C] or CIN10 [YDR387C] or STL1 [YDR536W] or HXT13 [YEL069C] or HXT10 [YFL011W] or HXT4 [YHR092C] or HXT1 [YHR094C] or HXT5 [YHR096C] or HXT8 [YJL214W] or HXT9 [YJL219W] or HXT16 [YJR158W] or MPH3 [YJR160C] or GAL2 [YLR081W] or HXT2 [YMR011W] or HXT17 [YNR072W] or HXT11 [YOL156W]
   Evidence: PMID 10618490
   MetaNetX MNXR100188

82. L-glutamine transport
   H+ [extracellular] + L-glutamine [extracellular] → H+ [cytoplasm] + L-glutamine [cytoplasm]
   Genes: AGP1 [YCL025C] or GNP1 [YDR508C] or GAP1 [YKR039W] or DIP5 [YPL265W]
   MetaNetX MNXR100260

83. L-glutamate transport
   H+ [extracellular] + L-glutamate [extracellular] → H+ [cytoplasm] + L-glutamate [cytoplasm]
   Genes: AGP1 [YCL025C] or AGP3 [YFL055W] or GAP1 [YKR039W] or DIP5 [YPL265W]
   MetaNetX MNXR100300

84. glyoxylate transport
   glyoxylate [cytoplasm] ⇌ glyoxylate [extracellular]
   Genes: AQR1 [YNL065W]
   MetaNetX MNXR100306

85. glycine transport
   H+ [extracellular] + L-glycine [extracellular] ⇌ H+ [cytoplasm] + L-glycine [cytoplasm]
   Genes: AGP1 [YCL025C] or GAP1 [YKR039W] or TAT2 [YOL020W] or PUT4 [YOR348C] or DIP5 [YPL265W]
   Evidence: PMID 9573211
   MetaNetX MNXR100368

86. GMP transport via proton symport
   H+ [extracellular] + GMP [extracellular] → GMP [cytoplasm] + H+ [cytoplasm]
   MetaNetX MNXR100385

87. guanosine transport
   guanosine [extracellular] → guanosine [cytoplasm]
   MetaNetX MNXR100433

88. oxidized glutathione uniport
   glutathione disulfide [extracellular] → glutathione disulfide [cytoplasm]
   Genes: OPT1 [YJL212C]
   MetaNetX MNXR100443

89. glutathione transport
   glutathione [extracellular] → glutathione [cytoplasm]
   Genes: OPT1 [YJL212C]
   Evidence: PMID 10788431
   MetaNetX MNXR100449

90. guanine transport
   guanine [extracellular] + H+ [extracellular] → guanine [cytoplasm] + H+ [cytoplasm]
   Genes: FCY2 [YER056C] or FCY21 [YER060W] or FCY22 [YER060W-A]
   MetaNetX MNXR100466

91. water diffusion
   H2O [extracellular] ⇌ H2O [cytoplasm]
   Genes: AQY2 [YLL052C] or AQY1 [YPR192W]
   Evidence: PMID 9765289
   MetaNetX MNXR98641

92. hexadecanoate (n-C16:0) transport
   palmitate [extracellular] ⇌ palmitate [cytoplasm]
   Genes: FAT1 [YBR041W]
   MetaNetX MNXR99101

93. hexadecenoate (n-C16:1) transport
   palmitoleate [extracellular] ⇌ palmitoleate [cytoplasm]
   Genes: FAT1 [YBR041W]

94. L-histidine transport
   H+ [extracellular] + L-histidine [extracellular] → H+ [cytoplasm] + L-histidine [cytoplasm]
   Genes: TAT1 [YBR069C] or HIP1 [YGR191W] or GAP1 [YKR039W]
   MetaNetX MNXR100645

95. L-homoserine transport
   L-homoserine [extracellular] ⇌ L-homoserine [cytoplasm]
   MetaNetX MNXR100678

96. hexanoate (n-C6:0) transport
   hexanoate [extracellular] ⇌ hexanoate [cytoplasm]
   Genes: AQR1 [YNL065W]
   MetaNetX MNXR100750

97. hypoxanthine transport
   hypoxanthine [extracellular] ⇌ hypoxanthine [cytoplasm]
   MetaNetX MNXR100749

98. H+ diffusion
   H+ [extracellular] → H+ [cytoplasm]
   MetaNetX MNXR100765

99. isoamyl acetate transport
   isoamyl acetate [cytoplasm] → isoamyl acetate [extracellular]
   Evidence: PMID 10653746
   MetaNetX MNXR100774

100. isoamyl alcohol transport
   isoamylol [cytoplasm] ⇌ isoamylol [extracellular]
   MetaNetX MNXR100775

101. isobutyl acetate transport
   isobutyl acetate [cytoplasm] → isobutyl acetate [extracellular]
   Evidence: PMID 10653746
   MetaNetX MNXR100779

102. isobutyl alcohol transport
   isobutanol [cytoplasm] ⇌ isobutanol [extracellular]
   MetaNetX MNXR100780

103. indole-3-acetaldehyde transport
   indol-3-ylacetaldehyde [cytoplasm] ⇌ indol-3-ylacetaldehyde [extracellular]
   MetaNetX MNXR100791

104. L-isoleucine transport
   H+ [extracellular] + L-isoleucine [extracellular] → H+ [cytoplasm] + L-isoleucine [cytoplasm]
   Genes: BAP2 [YBR068C] or TAT1 [YBR069C] or AGP1 [YCL025C] or BAP3 [YDR046C] or GAP1 [YKR039W]
   MetaNetX MNXR100822

105. tryptophol transport
   tryptophol [cytoplasm] ⇌ tryptophol [extracellular]
   MetaNetX MNXR100834

106. inositol transport
   H+ [extracellular] + myo-inositol [extracellular] → H+ [cytoplasm] + myo-inositol [cytoplasm]
   Genes: ITR1 [YDR497C] or ITR2 [YOL103W]
   MetaNetX MNXR100841

107. inosine transport
   inosine [extracellular] → inosine [cytoplasm]
   MetaNetX MNXR100849

108. potassium transport
   H+ [extracellular] + potassium [extracellular] → H+ [cytoplasm] + potassium [cytoplasm]
   Genes: NHX1 [YDR456W]
   Evidence: PMID 3043197

109. potassium transport
   potassium [extracellular] ⇌ potassium [cytoplasm]
   Genes: TRK1 [YJL129C] or TRK2 [YKR050W]

110. lanosterol transport
   lanosterol [extracellular] ⇌ lanosterol [cytoplasm]
   Genes: PDR11 [YIL013C] or AUS1 [YOR011W]
   Evidence: PMID 12077145
   MetaNetX MNXR101014

111. L-leucine transport
   H+ [extracellular] + L-leucine [extracellular] → H+ [cytoplasm] + L-leucine [cytoplasm]
   Genes: BAP2 [YBR068C] or TAT1 [YBR069C] or AGP1 [YCL025C] or BAP3 [YDR046C] or GNP1 [YDR508C] or GAP1 [YKR039W]
   MetaNetX MNXR101055

112. Lipoamide transport via proton symport
   H+ [extracellular] + lipoamide [extracellular] → H+ [cytoplasm] + lipoamide [cytoplasm]
   MetaNetX MNXR137094

113. L-lysine transport
   H+ [extracellular] + L-lysine [extracellular] → H+ [cytoplasm] + L-lysine [cytoplasm]
   Genes: GAP1 [YKR039W] or LYP1 [YNL268W] or HIP1 [YGR191W]
   MetaNetX MNXR101266

114. L-lactate transport
   (S)-lactate [extracellular] + H+ [extracellular] → (S)-lactate [cytoplasm] + H+ [cytoplasm]
   Genes: JEN1 [YKL217W]
   Evidence: PMID 10198029
   MetaNetX MNXR101277

115. maltose transport
   H+ [extracellular] + maltose [extracellular] → H+ [cytoplasm] + maltose [cytoplasm]
   Genes: MAL31 [YBR298C] or MPH2 [YDL247W] or MAL11 [YGR289C] or MPH3 [YJR160C]
   Evidence: PMID 7483839
   MetaNetX MNXR101365

116. L-malate transport
   (S)-malate [extracellular] ⇌ (S)-malate [cytoplasm]
   MetaNetX MNXR101367 Closed in the default model.

117. alpha-ketoglutarate/malate transporter
   (S)-malate [extracellular] + 2-oxoglutarate [cytoplasm] ⇌ (S)-malate [cytoplasm] + 2-oxoglutarate [extracellular]
   MetaNetX MNXR95659 Closed in the default model.

118. 2-oxoglutarate transport
   2-oxoglutarate [extracellular] ⇌ 2-oxoglutarate [cytoplasm]
   MetaNetX MNXR95663

119. MAN1P transport in/out via proton symport
   H+ [extracellular] + D-mannose 1-phosphate [extracellular] → D-mannose 1-phosphate [cytoplasm] + H+ [cytoplasm]
   MetaNetX MNXR101377

120. D-mannose transport
   D-mannose [extracellular] + H+ [extracellular] → D-mannose [cytoplasm] + H+ [cytoplasm]
   Genes: HXT15 [YDL245C] or HXT7 [YDR342C] or HXT6 [YDR343C] or HXT3 [YDR345C] or HXT13 [YEL069C] or HXT10 [YFL011W] or HXT1 [YHR094C] or HXT5 [YHR096C] or HXT8 [YJL214W] or HXT9 [YJL219W] or HXT16 [YJR158W] or HXT17 [YNR072W] or HXT11 [YOL156W]
   MetaNetX MNXR101403

121. Methanol diffusion
   methanol [cytoplasm] → methanol [extracellular]
   MetaNetX MNXR101464

122. L-methionine transport
   H+ [extracellular] + L-methionine [extracellular] → H+ [cytoplasm] + L-methionine [cytoplasm]
   Genes: BAP2 [YBR068C] or AGP1 [YCL025C] or BAP3 [YDR046C] or GNP1 [YDR508C] or MUP1 [YGR055W] or MUP3 [YHL036W] or GAP1 [YKR039W]
   MetaNetX MNXR101490

123. (R)-mevalonate transport
   (R)-mevalonate [extracellular] ⇌ (R)-mevalonate [cytoplasm]
   Genes: JEN1 [YKL217W] or AQR1 [YNL065W]
   Evidence: PMID 15215118
   MetaNetX MNXR105406

124. Mg(2+) transport
   H+ [extracellular] + Mg(2+) [extracellular] → H+ [cytoplasm] + Mg(2+) [cytoplasm]
   Genes: ALR1 [YOL130W]
   MetaNetX MNXR101553

125. S-methylmethionine permease
   H+ [extracellular] + S-methyl-L-methionine [extracellular] → H+ [cytoplasm] + S-methyl-L-methionine [cytoplasm]
   Genes: MMP1 [YLL061W]
   MetaNetX MNXR101658

126. Mn(2+) transport
   H+ [extracellular] + Mn(2+) [extracellular] → H+ [cytoplasm] + Mn(2+) [cytoplasm]
   Genes: HIP1 [YGR191W]
   MetaNetX MNXR101669

127. nicotinate transport
   nicotinate [extracellular] ⇌ nicotinate [cytoplasm]
   Genes: TNA1 [YGR260W]
   Evidence: PMID 10869563
   MetaNetX MNXR101808

128. Sodium transport ATPase 5 (EC 3.6.3.7)
   ATP [cytoplasm] + H2O [cytoplasm] + sodium [cytoplasm] → ADP [cytoplasm] + H+ [cytoplasm] + phosphate [cytoplasm] + sodium [extracellular]
   Genes: ENA5 [YDR038C] or ENA2 [YDR039C] or ENA1 [YDR040C]

129. sodium proton antiporter
   H+ [extracellular] + sodium [cytoplasm] ⇌ H+ [cytoplasm] + sodium [extracellular]
   Genes: NHX1 [YDR456W] or NHA1 [YLR138W]

130. ammonia transport
   ammonium [extracellular] ⇌ ammonium [cytoplasm]
   Genes: ATO3 [YDR384C] or MEP1 [YGR121C] or MEP2 [YNL142W] or MEP3 [YPR138C]
   Evidence: PMID 12966084
   MetaNetX MNXR101950

131. NMN transport
   NMN [extracellular] → NMN [cytoplasm]
   MetaNetX MNXR101972

132. O2 transport
   oxygen [extracellular] ⇌ oxygen [cytoplasm] + 0.05 superoxide [cytoplasm]
   MetaNetX MNXR102090

Subsystem: Transport [c, e]